Organism: Rattus norvegicus
Category: Metabolic

Summary:
A triglyceride (TG, triacylglycerol, TAG, or triacylglyceride) is an ester derived from glycerol and three fatty acids. Triglycerides are the main constituents of body fat in humans and other animals, as well as vegetable fat. They are also present in the blood to enable the bidirectional transference of adipose fat and blood glucose from the liver, and are a major component of human skin oils (Wikipedia). De novo biosynthesis of triglycerides is also known as the phosphatidic acid pathway, and it is mainly associated with the liver and adipose tissue. All membrane-localized enzymes are coloured dark green in the image. First, dihydroxyacetone phosphate (or glycerone phosphate) from glycolysis is used by the cytosolic enzyme glycerol-3-phosphate dehydrogenase [NAD(+)] to synthesize sn-glycerol 3-phosphate. Second, the mitochondrial outer membrane enzyme glycerol-3-phosphate acyltransferase esterifies an acyl-group to the sn-1 position of sn-glycerol 3-phosphate to form 1-acyl-sn-glycerol 3-phosphate (lysophosphatidic acid or LPA). The next three steps are localized to the endoplasmic reticulum membrane. The enzyme 1-acyl-sn-glycerol-3-phosphate acyltransferase converts LPA into phosphatidic acid (1,2-diacyl-sn-glycerol 3-phosphate) by esterifying an acyl-group to the sn-2 position of the glycerol backbone. Next, magnesium-dependent phosphatidate phosphatase catalyzes the conversion of phosphatidic acid into diacylglycerol. Last, the enzyme diacylglycerol O-acyltransferase synthesizes triacylglycerol from diacylglycerol and a fatty acyl-CoA.

Proteins:
Glycerol-3-phosphate dehydrogenase [NAD(+)] (Gpd1l, D3ZAP9); Glycerol-3-phosphate acyltransferase 2, mitochondrial (Gpat2, D3ZI76); 1-acylglycerol-3-phosphate O-acyltransferase 1; Lipin 2; Diacylglycerol O-acyltransferase 1 (Dgat1, Q9ERM3)

Metabolites:
Anteisopentacosanoyl-CoA; Coenzyme A; DG(a-25:0/i-16:0/0:0); Dihydroxyacetone phosphate; Glycerol 3-phosphate; Hydrogen Ion; Isohexadecanoyl-CoA; Isononadecanoyl-CoA; LPA(a-25:0/0:0); NAD; NADH; PA(a-25:0/i-16:0); Phosphate; TG(a-25:0/i-16:0/i-19:0); Water

Reactions and transport:
1. NADH + Dihydroxyacetone phosphate + Hydrogen Ion => NAD + Glycerol 3-phosphate; catalyst: Glycerol-3-phosphate dehydrogenase [NAD(+)], cytoplasmic (Gpd1l)
2. Anteisopentacosanoyl-CoA + Glycerol 3-phosphate => Coenzyme A + LPA(a-25:0/0:0); catalyst: Glycerol-3-phosphate acyltransferase 2, mitochondrial (Gpat2)
3. Transport: LPA(a-25:0/0:0) [Mitochondrial Outer Membrane] => LPA(a-25:0/0:0) [Endoplasmic Reticulum Membrane]
4. LPA(a-25:0/0:0) + Isohexadecanoyl-CoA => Coenzyme A + PA(a-25:0/i-16:0); catalyst: 1-acylglycerol-3-phosphate O-acyltransferase 1
5. Water + PA(a-25:0/i-16:0) => Phosphate + DG(a-25:0/i-16:0/0:0); catalyst: Lipin 2
6. Isononadecanoyl-CoA + DG(a-25:0/i-16:0/0:0) => Coenzyme A + TG(a-25:0/i-16:0/i-19:0); catalyst: Diacylglycerol O-acyltransferase (Dgat1)

Linked pathways:
Glycolysis via Dihydroxyacetone phosphate

Pathway: De Novo Triacylglycerol Biosynthesis TG(a-25:0/i-16:0/i-19:0) (SMP0107204, PW108245)